Biosynthesis of nucleotide sugars - Sphingopyxis sp. USTB-05
KEGG pathway spus01250
Organism: Sphingopyxis sp. USTB-05 (Prokaryotes > Bacteria > Alphaproteobacteria > Sphingopyxis)
The steps and any description are KEGG's general ones. This genome's genes are matched to them by orthology.
Only part of this genome's gene assignments is listed here.
Class: Pathway map

[UDP-MurNAc biosynthesis, Fru-6P => UDP-MurNAc (module M00995, complete in this genome)]
1. D-Fructose 6-phosphate => D-Glucosamine 6-phosphate. L-Glutamine + D-Fructose 6-phosphate <=> L-Glutamate + D-Glucosamine 6-phosphate (R00768, EC 2.6.1.16). Catalysed by glutamine---fructose-6-phosphate transaminase (isomerizing): glmS (KEC45_09695), KEC45_12645.
2. D-Glucosamine 6-phosphate => alpha-D-Glucosamine 1-phosphate. alpha-D-Glucosamine 1-phosphate <=> D-Glucosamine 6-phosphate (R02060, EC 5.4.2.10). Catalysed by phosphoglucosamine mutase: glmM (KEC45_09860).
3. alpha-D-Glucosamine 1-phosphate => N-Acetyl-alpha-D-glucosamine 1-phosphate. Acetyl-CoA + alpha-D-Glucosamine 1-phosphate <=> CoA + N-Acetyl-alpha-D-glucosamine 1-phosphate (R05332, EC 2.3.1.157). Catalysed by bifunctional UDP-N-acetylglucosamine pyrophosphorylase / glucosamine-1-phosphate N-acetyltransferase: glmU (KEC45_09725).
4. N-Acetyl-alpha-D-glucosamine 1-phosphate => UDP-N-acetyl-alpha-D-glucosamine. UTP + N-Acetyl-alpha-D-glucosamine 1-phosphate <=> Diphosphate + UDP-N-acetyl-alpha-D-glucosamine (R00416, EC 2.7.7.23). Catalysed by bifunctional UDP-N-acetylglucosamine pyrophosphorylase / glucosamine-1-phosphate N-acetyltransferase: glmU.
5. UDP-N-acetyl-alpha-D-glucosamine => UDP-N-acetyl-3-(1-carboxyvinyl)-D-glucosamine. Phosphoenolpyruvate + UDP-N-acetyl-alpha-D-glucosamine <=> UDP-N-acetyl-3-(1-carboxyvinyl)-D-glucosamine + Orthophosphate (R00660, EC 2.5.1.7). Catalysed by UDP-N-acetylglucosamine 1-carboxyvinyltransferase: murA (KEC45_03145).
6. UDP-N-acetyl-3-(1-carboxyvinyl)-D-glucosamine => UDP-N-acetylmuramate. UDP-N-acetylmuramate + NAD+ <=> UDP-N-acetyl-3-(1-carboxyvinyl)-D-glucosamine + NADH + H+ (R03191, EC 1.3.1.98). Catalysed by UDP-N-acetylmuramate dehydrogenase: murB (KEC45_12775). Alternatively: UDP-N-acetylmuramate + NADP+ <=> UDP-N-acetyl-3-(1-carboxyvinyl)-D-glucosamine + NADPH + H+ (R03192, EC 1.3.1.98). Catalysed by UDP-N-acetylmuramate dehydrogenase: murB.

[dTDP-L-Rha biosynthesis, Glc-1P => dTDP-L-Rha (module M00793, complete in this genome)]
1. D-Glucose 1-phosphate => dTDP-glucose. dTTP + D-Glucose 1-phosphate <=> Diphosphate + dTDP-glucose (R02328, EC 2.7.7.24). Catalysed by glucose-1-phosphate thymidylyltransferase: rfbA (KEC45_07430).
2. dTDP-glucose => dTDP-4-oxo-6-deoxy-D-glucose. dTDP-glucose <=> dTDP-4-oxo-6-deoxy-D-glucose + H2O (R06513, EC 4.2.1.46). Catalysed by dTDP-glucose 4,6-dehydratase: rfbB (KEC45_07440).
3. dTDP-4-oxo-6-deoxy-D-glucose <=> dTDP-4-dehydro-beta-L-rhamnose (R06514, EC 5.1.3.13). Catalysed by dTDP-4-dehydrorhamnose 3,5-epimerase: rfbC (KEC45_07445).
4. dTDP-4-dehydro-beta-L-rhamnose => dTDP-L-rhamnose. dTDP-L-rhamnose + NADP+ <=> dTDP-4-dehydro-beta-L-rhamnose + NADPH + H+ (R02777, EC 1.1.1.133). Catalysed by dTDP-4-dehydrorhamnose reductase: rfbD (KEC45_07435).

[UDP-Gal biosynthesis, Gal => UDP-Gal (module M00554, complete in this genome)]
1. alpha-D-Galactose => alpha-D-Galactose 1-phosphate. ATP + alpha-D-Galactose <=> ADP + alpha-D-Galactose 1-phosphate (R01092, EC 2.7.1.6). Catalysed by galactokinase: galK (KEC45_00070), galK (KEC45_17740).
2. alpha-D-Galactose 1-phosphate => UDP-alpha-D-galactose. UDP-glucose + alpha-D-Galactose 1-phosphate <=> D-Glucose 1-phosphate + UDP-alpha-D-galactose (R00955, EC 2.7.7.12). Catalysed by UDPglucose--hexose-1-phosphate uridylyltransferase: KEC45_00065, KEC45_17735.

[UDP-GlcA/GalA biosynthesis, UDP-Glc => UDP-GlcA => UDP-GalA (module M00999, complete in this genome)]
1. UDP-glucose => UDP-glucuronate. UDP-glucose + H2O + 2 NAD+ <=> UDP-glucuronate + 2 NADH + 2 H+ (R00286, EC 1.1.1.22). Catalysed by UDPglucose 6-dehydrogenase: KEC45_07390, KEC45_13995.
2. UDP-glucuronate <=> UDP-D-galacturonate (R01385, EC 5.1.3.6). Catalysed by UDP-glucuronate 4-epimerase: KEC45_07300, KEC45_14000.

[UDP-Glc biosynthesis, Glc => UDP-Glc (module M00549, partly present)]
1. alpha-D-Glucose => alpha-D-Glucose 6-phosphate. ATP + alpha-D-Glucose <=> ADP + alpha-D-Glucose 6-phosphate (R01786, EC 2.7.1.2). Catalysed by glucokinase: KEC45_08040.
2. alpha-D-Glucose 6-phosphate => D-Glucose 1-phosphate. Reaction R00959.
3. D-Glucose 1-phosphate => UDP-glucose. UTP + D-Glucose 1-phosphate <=> Diphosphate + UDP-glucose (R00289, EC 2.7.7.9). Catalysed by UTP--glucose-1-phosphate uridylyltransferase: galU (KEC45_00915), galU (KEC45_13980).

[UDP-GalNAcA biosynthesis, UDP-GlcNAc => UDP-GalNAcA (module M01036, partly present)]
1. UDP-N-acetyl-alpha-D-glucosamine => UDP-N-acetyl-2-amino-2-deoxy-D-glucuronate. UDP-N-acetyl-alpha-D-glucosamine + 2 NAD+ + H2O <=> UDP-N-acetyl-2-amino-2-deoxy-D-glucuronate + 2 NADH + 2 H+ (R00421, EC 1.1.1.136). Catalysed by UDP-N-acetyl-D-glucosamine/UDP-N-acetyl-D-galactosamine dehydrogenase: tviB (KEC45_07305).
2. UDP-N-acetyl-2-amino-2-deoxy-D-glucuronate <=> UDP-N-acetyl-D-galactosaminuronic acid. Reaction R08706.
3. From the substrate of step 1: UDP-N-acetyl-alpha-D-glucosamine <=> UDP-N-acetyl-D-galactosamine. Reaction R00418.
4. UDP-N-acetyl-D-galactosamine => UDP-N-acetyl-D-galactosaminuronic acid. UDP-N-acetyl-D-galactosamine + 2 NAD+ + H2O <=> UDP-N-acetyl-D-galactosaminuronic acid + 2 NADH + 2 H+ (R06894, EC 1.1.1.-). Catalysed by UDP-N-acetyl-D-glucosamine/UDP-N-acetyl-D-galactosamine dehydrogenase: tviB.

[UDP-MurNAc biosynthesis, anhMurNAc => UDP-MurNAc (module M00996, partly present)]
1. 1,6-Anhydro-N-acetyl-beta-muramate => N-Acetylmuramic acid 6-phosphate. Reaction R12755.
2. N-Acetylmuramic acid 6-phosphate => N-Acetylmuramate. Reaction R11785.
3. N-Acetylmuramate => N-Acetylmuramic acid alpha-1-phosphate. N-Acetylmuramate + ATP <=> N-Acetylmuramic acid alpha-1-phosphate + ADP (R11024, EC 2.7.1.221). Catalysed by N-acetylmuramate 1-kinase: KEC45_16335.
4. N-Acetylmuramic acid alpha-1-phosphate => UDP-N-acetylmuramate. N-Acetylmuramic acid alpha-1-phosphate + UTP <=> UDP-N-acetylmuramate + Diphosphate (R11025, EC 2.7.7.99). Catalysed by N-acetyl-alpha-D-muramate 1-phosphate uridylyltransferase: KEC45_16330.

[Further reactions]
* D-Fructose 6-phosphate <=> D-Mannose 6-phosphate. D-Mannose 6-phosphate <=> D-Fructose 6-phosphate (R00772, EC 5.3.1.8). Catalysed by mannose-6-phosphate isomerase: KEC45_02200.
* UDP-N-acetyl-alpha-D-glucosamine <=> UDP-N-acetyl-D-mannosamine (R00420, EC 5.1.3.14). Catalysed by UDP-N-acetylglucosamine 2-epimerase (non-hydrolysing): wecB (KEC45_07270).
* UDP-glucose <=> UDP-alpha-D-galactose (R00291, EC 5.1.3.2). Catalysed by UDP-glucose 4-epimerase: galE (KEC45_07415).
* alpha-D-Glucose 6-phosphate <=> D-Fructose 6-phosphate (R13199, EC 5.3.1.9). Catalysed by glucose-6-phosphate isomerase: pgi (KEC45_08755).
* N-Acetyl-D-glucosamine => N-Acetyl-alpha-D-glucosamine 1-phosphate. N-Acetyl-D-glucosamine + ATP <=> N-Acetyl-alpha-D-glucosamine 1-phosphate + ADP (R08968, EC 2.7.1.162, 2.7.1.-). Catalysed by N-acetylmuramate 1-kinase: KEC45_16335.
* D-Fructose => D-Fructose 6-phosphate. ATP + D-Fructose <=> ADP + D-Fructose 6-phosphate (R00760, EC 2.7.1.4). Catalysed by fructokinase: KEC45_00075, KEC45_02250.

[Modules complete in this genome]
* UDP-Gal biosynthesis, Gal => UDP-Gal (M00554)
* dTDP-L-Rha biosynthesis, Glc-1P => dTDP-L-Rha (M00793)
* UDP-GlcNAc biosynthesis, prokaryotes, Fru-6P => UDP-GlcNAc (M00909)
* UDP-MurNAc biosynthesis, Fru-6P => UDP-MurNAc (M00995)
* UDP-GlcA/GalA biosynthesis, UDP-Glc => UDP-GlcA => UDP-GalA (M00999)
* UDP-ManNAcA biosynthesis, UDP-GlcNAc => UDP-ManNAcA (M01014)
* GDP-Man biosynthesis, Fru-6P => GDP-Man (M01000)
